Path2Models BMID000000142608: Benzoate degradation
Organism: Listeria monocytogenes 07PF0776
3 reactions and 3 genes.
The model assigns no subsystems; reactions are grouped by the KEGG pathway of their KEGG reaction, so a group may be only a fragment of its pathway. Arrows are two-way because the pipeline did not curate directions.

1. Acetyl-CoA:acetyl-CoA C-acetyltransferase (MNXR341_i), EC 2.3.1.16, 2.3.1.9
   CoA + acetoacetyl-CoA(4-) <-> 2 acetyl-CoA(4-)  (intracellular)
   Genes: MUO_07295
   KEGG R00238

2. acetaldehyde:NAD+ oxidoreductase (CoA-acetylating) (MNXR353_i), EC 1.2.1.10
   H(+) + NADH(2-) + acetyl-CoA(4-) <-> CoA + acetaldehyde + NAD(+)  (intracellular)
   Genes: MUO_08395
   KEGG R00228

3. R03966 (MNXR59574_i), EC 5.3.2.-, 5.3.2.6
   (3E)-2-oxohex-3-enedioate <-> (3E)-2-oxohex-3-enedioate  (intracellular)
   Genes: MUO_12800
   KEGG R03966

Genes: MUO_07295, MUO_12800, MUO_08395